One subsystem of Model Exported from COBRA Toolbox (hongzhonglu/yeast_GEM_multi_omics_analysis), a genome-scale metabolic model of Saccharomyces cerevisiae S288C: 80 reactions and 10 genes.

1. 4PP-IP5 depyrophosphorylation to IP6
   4-diphospho-1D-myo-inositol pentakisphosphate + H2O => H+ + myo-inositol hexakisphosphate + phosphate  (cytoplasm)
   Genes: VIP1 or DDP1
   Note: model.S(601,56) curated (PR #222) | rxnDirection curated (PR #227)

2. 5-diphosphoinositol-1,2,3,4,6-pentakisphosphate diphosphohydrolase
   5-diphospho-1D-myo-inositol pentakisphosphate + H2O => H+ + myo-inositol hexakisphosphate + phosphate  (cytoplasm)
   Genes: DDP1
   Note: model.S(601,65) curated (PR #222)

3. 5PP-IP5 pyrophosphorylation to 4,5-PP2-IP4
   5-diphospho-1D-myo-inositol pentakisphosphate + 2 H+ + phosphate <=> 4,5-bis(diphospho)-1D-myo-inositol tetrakisphosphate + H2O  (cytoplasm)
   Genes: VIP1

4. 5PP-IP5 pyrophosphorylation to 5,6-PP2-IP4
   5-diphospho-1D-myo-inositol pentakisphosphate + 2 H+ + phosphate <=> 5,6-bis(diphospho)-1D-myo-inositol tetrakisphosphate + H2O  (cytoplasm)
   Genes: VIP1

5. diphosphoinositol-1,3,4,6-tetrakisphosphate diphosphohydrolase
   5,6-bis(diphospho)-1D-myo-inositol tetrakisphosphate + 3 H2O => 3 H+ + myo-inositol 1,3,4,5,6-pentakisphosphate + 3 phosphate  (cytoplasm)
   Genes: DDP1
   Note: model.S(601,314) curated (PR #222)

6. 6PP-IP5 depyrophosphorylation to IP6
   6-diphospho-1D-myo-inositol pentakisphosphate + H2O => H+ + myo-inositol hexakisphosphate + phosphate  (cytoplasm)
   Genes: VIP1 or DDP1
   Note: model.S(601,75) curated (PR #222) | rxnDirection curated (PR #227)

7. myo-inositol-1-phosphate synthase
   D-glucose 6-phosphate => 1D-myo-inositol 1-phosphate  (cytoplasm)
   Genes: INO1

8. myo-inositol 1-phosphatase
   1D-myo-inositol 1-phosphate + H2O => myo-inositol + phosphate  (cytoplasm)
   Genes: INM2 or INM1

9. PI synthase (1-16:0, 2-16:1), ER membrane
   CDP-diacylglycerol (1-16:0, 2-16:1) + myo-inositol => 2 H+ + CMP + 1-phosphatidyl-1D-myo-inositol (1-16:0, 2-16:1)  (cytoplasm)
   Genes: PIS1
   Note: model.S(1281,1146) curated (PR #222)

10. PI synthase (1-16:1, 2-16:1), ER membrane
   CDP-diacylglycerol (1-16:1, 2-16:1) + myo-inositol => 2 H+ + CMP + 1-phosphatidyl-1D-myo-inositol (1-16:1, 2-16:1)  (cytoplasm)
   Genes: PIS1
   Note: model.S(1281,1147) curated (PR #222)

11. PI synthase (1-18:0, 2-16:1), ER membrane
   CDP-diacylglycerol (1-18:0, 2-16:1) + myo-inositol => 2 H+ + CMP + 1-phosphatidyl-1D-myo-inositol (1-18:0, 2-16:1)  (cytoplasm)
   Genes: PIS1
   Note: model.S(1281,1148) curated (PR #222)

12. PI synthase (1-18:1, 2-16:1), ER membrane
   CDP-diacylglycerol (1-18:1, 2-16:1) + myo-inositol => 2 H+ + CMP + 1-phosphatidyl-1D-myo-inositol (1-18:1, 2-16:1)  (cytoplasm)
   Genes: PIS1
   Note: model.S(1281,1149) curated (PR #222)

13. PI synthase (1-16:0, 2-18:1), ER membrane
   CDP-diacylglycerol (1-16:0, 2-18:1) + myo-inositol => 2 H+ + CMP + 1-phosphatidyl-1D-myo-inositol (1-16:0, 2-18:1)  (cytoplasm)
   Genes: PIS1
   Note: model.S(1281,1150) curated (PR #222)

14. PI synthase (1-16:1, 2-18:1), ER membrane
   CDP-diacylglycerol (1-16:1, 2-18:1) + myo-inositol => 2 H+ + CMP + 1-phosphatidyl-1D-myo-inositol (1-16:1, 2-18:1)  (cytoplasm)
   Genes: PIS1
   Note: model.S(1281,1151) curated (PR #222)

15. PI synthase (1-18:0, 2-18:1), ER membrane
   CDP-diacylglycerol (1-18:0, 2-18:1) + myo-inositol => 2 H+ + CMP + 1-phosphatidyl-1D-myo-inositol (1-18:0, 2-18:1)  (cytoplasm)
   Genes: PIS1
   Note: model.S(1281,1152) curated (PR #222)

16. PI synthase (1-18:1, 2-18:1), ER membrane
   CDP-diacylglycerol (1-18:1, 2-18:1) + myo-inositol => 2 H+ + CMP + 1-phosphatidyl-1D-myo-inositol (1-18:1, 2-18:1)  (cytoplasm)
   Genes: PIS1
   Note: model.S(1281,1153) curated (PR #222)

17. PI 3,5-P2 phosphatase (1-16:0, 2-16:1), cell envelope
   H2O + 1-phosphatidyl-1D-myo-inositol 3,5-bisphosphate (1-16:0, 2-16:1) => 2 H+ + 1-phosphatidyl-1D-myo-inositol 3-phosphate (1-16:0, 2-16:1) + phosphate  (cytoplasm)
   Genes: INP52 or INP53
   Note: model.S(600,1850) curated (PR #222)

18. PI 3-P phosphatase (1-16:0, 2-16:1), cell envelope
   H2O + 1-phosphatidyl-1D-myo-inositol 3-phosphate (1-16:0, 2-16:1) => 2 H+ + 1-phosphatidyl-1D-myo-inositol (1-16:0, 2-16:1) + phosphate  (cytoplasm)
   Genes: INP52 or INP53
   Note: model.S(600,1786) curated (PR #222)

19. PI 3,5-P2 phosphatase (1-16:1, 2-16:1), cell envelope
   H2O + 1-phosphatidyl-1D-myo-inositol 3,5-bisphosphate (1-16:1, 2-16:1) => 2 H+ + phosphate + 1-phosphatidyl-1D-myo-inositol 3-phosphate (1-16:1, 2-16:1)  (cytoplasm)
   Genes: INP52 or INP53
   Note: model.S(600,1851) curated (PR #222)

20. PI 3-P phosphatase (1-16:1, 2-16:1), cell envelope
   H2O + 1-phosphatidyl-1D-myo-inositol 3-phosphate (1-16:1, 2-16:1) => 2 H+ + 1-phosphatidyl-1D-myo-inositol (1-16:1, 2-16:1) + phosphate  (cytoplasm)
   Genes: INP52 or INP53
   Note: model.S(600,1787) curated (PR #222)

21. PI 3,5-P2 phosphatase (1-18:0, 2-16:1), cell envelope
   H2O + 1-phosphatidyl-1D-myo-inositol 3,5-bisphosphate (1-18:0, 2-16:1) => 2 H+ + phosphate + 1-phosphatidyl-1D-myo-inositol 3-phosphate (1-18:0, 2-16:1)  (cytoplasm)
   Genes: INP52 or INP53
   Note: model.S(600,1852) curated (PR #222)

22. PI 3-P phosphatase (1-18:0, 2-16:1), cell envelope
   H2O + 1-phosphatidyl-1D-myo-inositol 3-phosphate (1-18:0, 2-16:1) => 2 H+ + 1-phosphatidyl-1D-myo-inositol (1-18:0, 2-16:1) + phosphate  (cytoplasm)
   Genes: INP52 or INP53
   Note: model.S(600,1788) curated (PR #222)

23. PI 3,5-P2 phosphatase (1-18:1, 2-16:1), cell envelope
   H2O + 1-phosphatidyl-1D-myo-inositol 3,5-bisphosphate (1-18:1, 2-16:1) => 2 H+ + phosphate + 1-phosphatidyl-1D-myo-inositol 3-phosphate (1-18:1, 2-16:1)  (cytoplasm)
   Genes: INP52 or INP53
   Note: model.S(600,1853) curated (PR #222)

24. PI 3-P phosphatase (1-18:1, 2-16:1), cell envelope
   H2O + 1-phosphatidyl-1D-myo-inositol 3-phosphate (1-18:1, 2-16:1) => 2 H+ + 1-phosphatidyl-1D-myo-inositol (1-18:1, 2-16:1) + phosphate  (cytoplasm)
   Genes: INP52 or INP53
   Note: model.S(600,1789) curated (PR #222)

25. PI 3,5-P2 phosphatase (1-16:0, 2-18:1), cell envelope
   H2O + 1-phosphatidyl-1D-myo-inositol 3,5-bisphosphate (1-16:0, 2-18:1) => 2 H+ + phosphate + 1-phosphatidyl-1D-myo-inositol 3-phosphate (1-16:0, 2-18:1)  (cytoplasm)
   Genes: INP52 or INP53
   Note: model.S(600,1854) curated (PR #222)

26. PI 3-P phosphatase (1-16:0, 2-18:1), cell envelope
   H2O + 1-phosphatidyl-1D-myo-inositol 3-phosphate (1-16:0, 2-18:1) => 2 H+ + 1-phosphatidyl-1D-myo-inositol (1-16:0, 2-18:1) + phosphate  (cytoplasm)
   Genes: INP52 or INP53
   Note: model.S(600,1790) curated (PR #222)

27. PI 3,5-P2 phosphatase (1-16:1, 2-18:1), cell envelope
   H2O + 1-phosphatidyl-1D-myo-inositol 3,5-bisphosphate (1-16:1, 2-18:1) => 2 H+ + phosphate + 1-phosphatidyl-1D-myo-inositol 3-phosphate (1-16:1, 2-18:1)  (cytoplasm)
   Genes: INP52 or INP53
   Note: model.S(600,1855) curated (PR #222)

28. PI 3-P phosphatase (1-16:1, 2-18:1), cell envelope
   H2O + 1-phosphatidyl-1D-myo-inositol 3-phosphate (1-16:1, 2-18:1) => 2 H+ + 1-phosphatidyl-1D-myo-inositol (1-16:1, 2-18:1) + phosphate  (cytoplasm)
   Genes: INP52 or INP53
   Note: model.S(600,1791) curated (PR #222)

29. PI 3,5-P2 phosphatase (1-18:0, 2-18:1), cell envelope
   H2O + 1-phosphatidyl-1D-myo-inositol 3,5-bisphosphate (1-18:0, 2-18:1) => 2 H+ + phosphate + 1-phosphatidyl-1D-myo-inositol 3-phosphate (1-18:0, 2-18:1)  (cytoplasm)
   Genes: INP52 or INP53
   Note: model.S(600,1856) curated (PR #222)

30. PI 3-P phosphatase (1-18:0, 2-18:1), cell envelope
   H2O + 1-phosphatidyl-1D-myo-inositol 3-phosphate (1-18:0, 2-18:1) => 2 H+ + 1-phosphatidyl-1D-myo-inositol (1-18:0, 2-18:1) + phosphate  (cytoplasm)
   Genes: INP52 or INP53
   Note: model.S(600,1792) curated (PR #222)

31. PI 3,5-P2 phosphatase (1-18:1, 2-18:1), cell envelope
   H2O + 1-phosphatidyl-1D-myo-inositol 3,5-bisphosphate (1-18:1, 2-18:1) => 2 H+ + phosphate + 1-phosphatidyl-1D-myo-inositol 3-phosphate (1-18:1, 2-18:1)  (cytoplasm)
   Genes: INP52 or INP53
   Note: model.S(600,1857) curated (PR #222)

32. PI 3-P phosphatase (1-18:1, 2-18:1), cell envelope
   H2O + 1-phosphatidyl-1D-myo-inositol 3-phosphate (1-18:1, 2-18:1) => 2 H+ + 1-phosphatidyl-1D-myo-inositol (1-18:1, 2-18:1) + phosphate  (cytoplasm)
   Genes: INP52 or INP53
   Note: model.S(600,1793) curated (PR #222)

33. PI 3,5-P2 phosphatase (1-16:0, 2-16:1), cytoplasm
   H2O + 1-phosphatidyl-1D-myo-inositol 3,5-bisphosphate (1-16:0, 2-16:1) => 2 H+ + phosphate + 1-phosphatidyl-1D-myo-inositol 3-phosphate (1-16:0, 2-16:1)  (cytoplasm)
   Genes: INP52 or INP53
   Note: model.S(601,1858) curated (PR #222)

34. PI 3-P phosphatase (1-16:0, 2-16:1), cytoplasm
   H2O + 1-phosphatidyl-1D-myo-inositol 3-phosphate (1-16:0, 2-16:1) => 2 H+ + phosphate + 1-phosphatidyl-1D-myo-inositol (1-16:0, 2-16:1)  (cytoplasm)
   Genes: YMR1 or INP52 or INP53
   Note: model.S(601,1794) curated (PR #222)

35. PI 3,5-P2 phosphatase (1-16:1, 2-16:1), cytoplasm
   H2O + 1-phosphatidyl-1D-myo-inositol 3,5-bisphosphate (1-16:1, 2-16:1) => 2 H+ + phosphate + 1-phosphatidyl-1D-myo-inositol 3-phosphate (1-16:1, 2-16:1)  (cytoplasm)
   Genes: INP52 or INP53
   Note: model.S(601,1859) curated (PR #222)

36. PI 3-P phosphatase (1-16:1, 2-16:1), cytoplasm
   H2O + 1-phosphatidyl-1D-myo-inositol 3-phosphate (1-16:1, 2-16:1) => 2 H+ + phosphate + 1-phosphatidyl-1D-myo-inositol (1-16:1, 2-16:1)  (cytoplasm)
   Genes: YMR1 or INP52 or INP53
   Note: model.S(601,1795) curated (PR #222)

37. PI 3,5-P2 phosphatase (1-18:0, 2-16:1), cytoplasm
   H2O + 1-phosphatidyl-1D-myo-inositol 3,5-bisphosphate (1-18:0, 2-16:1) => 2 H+ + phosphate + 1-phosphatidyl-1D-myo-inositol 3-phosphate (1-18:0, 2-16:1)  (cytoplasm)
   Genes: INP52 or INP53
   Note: model.S(601,1860) curated (PR #222)

38. PI 3-P phosphatase (1-18:0, 2-16:1), cytoplasm
   H2O + 1-phosphatidyl-1D-myo-inositol 3-phosphate (1-18:0, 2-16:1) => 2 H+ + phosphate + 1-phosphatidyl-1D-myo-inositol (1-18:0, 2-16:1)  (cytoplasm)
   Genes: YMR1 or INP52 or INP53
   Note: model.S(601,1796) curated (PR #222)

39. PI 3,5-P2 phosphatase (1-18:1, 2-16:1), cytoplasm
   H2O + 1-phosphatidyl-1D-myo-inositol 3,5-bisphosphate (1-18:1, 2-16:1) => 2 H+ + phosphate + 1-phosphatidyl-1D-myo-inositol 3-phosphate (1-18:1, 2-16:1)  (cytoplasm)
   Genes: INP52 or INP53
   Note: model.S(601,1861) curated (PR #222)

40. PI 3-P phosphatase (1-18:1, 2-16:1), cytoplasm
   H2O + 1-phosphatidyl-1D-myo-inositol 3-phosphate (1-18:1, 2-16:1) => 2 H+ + phosphate + 1-phosphatidyl-1D-myo-inositol (1-18:1, 2-16:1)  (cytoplasm)
   Genes: YMR1 or INP52 or INP53
   Note: model.S(601,1797) curated (PR #222)

41. PI 3,5-P2 phosphatase (1-16:0, 2-18:1), cytoplasm
   H2O + 1-phosphatidyl-1D-myo-inositol 3,5-bisphosphate (1-16:0, 2-18:1) => 2 H+ + phosphate + 1-phosphatidyl-1D-myo-inositol 3-phosphate (1-16:0, 2-18:1)  (cytoplasm)
   Genes: INP52 or INP53
   Note: model.S(601,1862) curated (PR #222)

42. PI 3-P phosphatase (1-16:0, 2-18:1), cytoplasm
   H2O + 1-phosphatidyl-1D-myo-inositol 3-phosphate (1-16:0, 2-18:1) => 2 H+ + phosphate + 1-phosphatidyl-1D-myo-inositol (1-16:0, 2-18:1)  (cytoplasm)
   Genes: YMR1 or INP52 or INP53
   Note: model.S(601,1798) curated (PR #222)

43. PI 3,5-P2 phosphatase (1-16:1, 2-18:1), cytoplasm
   H2O + 1-phosphatidyl-1D-myo-inositol 3,5-bisphosphate (1-16:1, 2-18:1) => 2 H+ + phosphate + 1-phosphatidyl-1D-myo-inositol 3-phosphate (1-16:1, 2-18:1)  (cytoplasm)
   Genes: INP52 or INP53
   Note: model.S(601,1863) curated (PR #222)

44. PI 3-P phosphatase (1-16:1, 2-18:1), cytoplasm
   H2O + 1-phosphatidyl-1D-myo-inositol 3-phosphate (1-16:1, 2-18:1) => 2 H+ + phosphate + 1-phosphatidyl-1D-myo-inositol (1-16:1, 2-18:1)  (cytoplasm)
   Genes: YMR1 or INP52 or INP53
   Note: model.S(601,1799) curated (PR #222)

45. PI 3,5-P2 phosphatase (1-18:0, 2-18:1), cytoplasm
   H2O + 1-phosphatidyl-1D-myo-inositol 3,5-bisphosphate (1-18:0, 2-18:1) => 2 H+ + phosphate + 1-phosphatidyl-1D-myo-inositol 3-phosphate (1-18:0, 2-18:1)  (cytoplasm)
   Genes: INP52 or INP53
   Note: model.S(601,1864) curated (PR #222)

46. PI 3-P phosphatase (1-18:0, 2-18:1), cytoplasm
   H2O + 1-phosphatidyl-1D-myo-inositol 3-phosphate (1-18:0, 2-18:1) => 2 H+ + phosphate + 1-phosphatidyl-1D-myo-inositol (1-18:0, 2-18:1)  (cytoplasm)
   Genes: YMR1 or INP52 or INP53
   Note: model.S(601,1800) curated (PR #222)

47. PI 3,5-P2 phosphatase (1-18:1, 2-18:1), cytoplasm
   H2O + 1-phosphatidyl-1D-myo-inositol 3,5-bisphosphate (1-18:1, 2-18:1) => 2 H+ + phosphate + 1-phosphatidyl-1D-myo-inositol 3-phosphate (1-18:1, 2-18:1)  (cytoplasm)
   Genes: INP52 or INP53
   Note: model.S(601,1865) curated (PR #222)

48. PI 3-P phosphatase (1-18:1, 2-18:1), cytoplasm
   H2O + 1-phosphatidyl-1D-myo-inositol 3-phosphate (1-18:1, 2-18:1) => 2 H+ + phosphate + 1-phosphatidyl-1D-myo-inositol (1-18:1, 2-18:1)  (cytoplasm)
   Genes: YMR1 or INP52 or INP53
   Note: model.S(601,1801) curated (PR #222)

49. PI 4,5-P2 phosphatase (1-16:0, 2-16:1), cell envelope
   1-phosphatidyl-1D-myo-inositol 4,5-bisphosphate (1-16:0, 2-16:1) + H2O => 2 H+ + 1-phosphatidyl-1D-myo-inositol 4-phosphate (1-16:0, 2-16:1) + phosphate  (cytoplasm)
   Genes: INP51 or INP52 or INP53
   Note: model.S(600,1866) curated (PR #222)

50. PI 4-P phosphatase (1-16:0, 2-16:1), cell envelope
   1-phosphatidyl-1D-myo-inositol 4-phosphate (1-16:0, 2-16:1) + H2O => 2 H+ + 1-phosphatidyl-1D-myo-inositol (1-16:0, 2-16:1) + phosphate  (cytoplasm)
   Genes: INP52 or INP53
   Note: model.S(600,1818) curated (PR #222)

51. PI 4,5-P2 phosphatase (1-16:1, 2-16:1), cell envelope
   1-phosphatidyl-1D-myo-inositol 4,5-bisphosphate (1-16:1, 2-16:1) + H2O => 2 H+ + 1-phosphatidyl-1D-myo-inositol 4-phosphate (1-16:1, 2-16:1) + phosphate  (cytoplasm)
   Genes: INP51 or INP52 or INP53
   Note: model.S(600,1867) curated (PR #222)

52. PI 4-P phosphatase (1-16:1, 2-16:1), cell envelope
   1-phosphatidyl-1D-myo-inositol 4-phosphate (1-16:1, 2-16:1) + H2O => 2 H+ + 1-phosphatidyl-1D-myo-inositol (1-16:1, 2-16:1) + phosphate  (cytoplasm)
   Genes: INP52 or INP53
   Note: model.S(600,1819) curated (PR #222)

53. PI 4,5-P2 phosphatase (1-18:0, 2-16:1), cell envelope
   1-phosphatidyl-1D-myo-inositol 4,5-bisphosphate (1-18:0, 2-16:1) + H2O => 2 H+ + 1-phosphatidyl-1D-myo-inositol 4-phosphate (1-18:0, 2-16:1) + phosphate  (cytoplasm)
   Genes: INP51 or INP52 or INP53
   Note: model.S(600,1868) curated (PR #222)

54. PI 4-P phosphatase (1-18:0, 2-16:1), cell envelope
   1-phosphatidyl-1D-myo-inositol 4-phosphate (1-18:0, 2-16:1) + H2O => 2 H+ + 1-phosphatidyl-1D-myo-inositol (1-18:0, 2-16:1) + phosphate  (cytoplasm)
   Genes: INP52 or INP53
   Note: model.S(600,1820) curated (PR #222)

55. PI 4,5-P2 phosphatase (1-18:1, 2-16:1), cell envelope
   1-phosphatidyl-1D-myo-inositol 4,5-bisphosphate (1-18:1, 2-16:1) + H2O => 2 H+ + 1-phosphatidyl-1D-myo-inositol 4-phosphate (1-18:1, 2-16:1) + phosphate  (cytoplasm)
   Genes: INP51 or INP52 or INP53
   Note: model.S(600,1869) curated (PR #222)

56. PI 4-P phosphatase (1-18:1, 2-16:1), cell envelope
   1-phosphatidyl-1D-myo-inositol 4-phosphate (1-18:1, 2-16:1) + H2O => 2 H+ + 1-phosphatidyl-1D-myo-inositol (1-18:1, 2-16:1) + phosphate  (cytoplasm)
   Genes: INP52 or INP53
   Note: model.S(600,1821) curated (PR #222)

57. PI 4,5-P2 phosphatase (1-16:0, 2-18:1), cell envelope
   1-phosphatidyl-1D-myo-inositol 4,5-bisphosphate (1-16:0, 2-18:1) + H2O => 2 H+ + 1-phosphatidyl-1D-myo-inositol 4-phosphate (1-16:0, 2-18:1) + phosphate  (cytoplasm)
   Genes: INP51 or INP52 or INP53
   Note: model.S(600,1870) curated (PR #222)

58. PI 4-P phosphatase (1-16:0, 2-18:1), cell envelope
   1-phosphatidyl-1D-myo-inositol 4-phosphate (1-16:0, 2-18:1) + H2O => 2 H+ + 1-phosphatidyl-1D-myo-inositol (1-16:0, 2-18:1) + phosphate  (cytoplasm)
   Genes: INP52 or INP53
   Note: model.S(600,1822) curated (PR #222)

59. PI 4,5-P2 phosphatase (1-16:1, 2-18:1), cell envelope
   1-phosphatidyl-1D-myo-inositol 4,5-bisphosphate (1-16:1, 2-18:1) + H2O => 2 H+ + 1-phosphatidyl-1D-myo-inositol 4-phosphate (1-16:1, 2-18:1) + phosphate  (cytoplasm)
   Genes: INP51 or INP52 or INP53
   Note: model.S(600,1871) curated (PR #222)

60. PI 4-P phosphatase (1-16:1, 2-18:1), cell envelope
   1-phosphatidyl-1D-myo-inositol 4-phosphate (1-16:1, 2-18:1) + H2O => 2 H+ + 1-phosphatidyl-1D-myo-inositol (1-16:1, 2-18:1) + phosphate  (cytoplasm)
   Genes: INP52 or INP53
   Note: model.S(600,1823) curated (PR #222)

61. PI 4,5-P2 phosphatase (1-18:0, 2-18:1), cell envelope
   1-phosphatidyl-1D-myo-inositol 4,5-bisphosphate (1-18:0, 2-18:1) + H2O => 2 H+ + 1-phosphatidyl-1D-myo-inositol 4-phosphate (1-18:0, 2-18:1) + phosphate  (cytoplasm)
   Genes: INP51 or INP52 or INP53
   Note: model.S(600,1872) curated (PR #222)

62. PI 4-P phosphatase (1-18:0, 2-18:1), cell envelope
   1-phosphatidyl-1D-myo-inositol 4-phosphate (1-18:0, 2-18:1) + H2O => 2 H+ + 1-phosphatidyl-1D-myo-inositol (1-18:0, 2-18:1) + phosphate  (cytoplasm)
   Genes: INP52 or INP53
   Note: model.S(600,1824) curated (PR #222)

63. PI 4,5-P2 phosphatase (1-18:1, 2-18:1), cell envelope
   1-phosphatidyl-1D-myo-inositol 4,5-bisphosphate (1-18:1, 2-18:1) + H2O => 2 H+ + 1-phosphatidyl-1D-myo-inositol 4-phosphate (1-18:1, 2-18:1) + phosphate  (cytoplasm)
   Genes: INP51 or INP52 or INP53
   Note: model.S(600,1873) curated (PR #222)

64. PI 4-P phosphatase (1-18:1, 2-18:1), cell envelope
   1-phosphatidyl-1D-myo-inositol 4-phosphate (1-18:1, 2-18:1) + H2O => 2 H+ + 1-phosphatidyl-1D-myo-inositol (1-18:1, 2-18:1) + phosphate  (cytoplasm)
   Genes: INP52 or INP53
   Note: model.S(600,1825) curated (PR #222)

65. PI 4,5-P2 phosphatase (1-16:0, 2-16:1), cytoplasm
   H2O + 1-phosphatidyl-1D-myo-inositol 4,5-bisphosphate (1-16:0, 2-16:1) => 2 H+ + phosphate + 1-phosphatidyl-1D-myo-inositol 4-phosphate (1-16:0, 2-16:1)  (cytoplasm)
   Genes: INP51 or INP52 or INP53
   Note: model.S(601,1874) curated (PR #222)

66. PI 4-P phosphatase (1-16:0, 2-16:1), cytoplasm
   H2O + 1-phosphatidyl-1D-myo-inositol 4-phosphate (1-16:0, 2-16:1) => 2 H+ + phosphate + 1-phosphatidyl-1D-myo-inositol (1-16:0, 2-16:1)  (cytoplasm)
   Genes: INP52 or INP53
   Note: model.S(601,1826) curated (PR #222)

67. PI 4,5-P2 phosphatase (1-16:1, 2-16:1), cytoplasm
   H2O + 1-phosphatidyl-1D-myo-inositol 4,5-bisphosphate (1-16:1, 2-16:1) => 2 H+ + phosphate + 1-phosphatidyl-1D-myo-inositol 4-phosphate (1-16:1, 2-16:1)  (cytoplasm)
   Genes: INP51 or INP52 or INP53
   Note: model.S(601,1875) curated (PR #222)

68. PI 4-P phosphatase (1-16:1, 2-16:1), cytoplasm
   H2O + 1-phosphatidyl-1D-myo-inositol 4-phosphate (1-16:1, 2-16:1) => 2 H+ + phosphate + 1-phosphatidyl-1D-myo-inositol (1-16:1, 2-16:1)  (cytoplasm)
   Genes: INP52 or INP53
   Note: model.S(601,1827) curated (PR #222)

69. PI 4,5-P2 phosphatase (1-18:0, 2-16:1), cytoplasm
   H2O + 1-phosphatidyl-1D-myo-inositol 4,5-bisphosphate (1-18:0, 2-16:1) => 2 H+ + phosphate + 1-phosphatidyl-1D-myo-inositol 4-phosphate (1-18:0, 2-16:1)  (cytoplasm)
   Genes: INP51 or INP52 or INP53
   Note: model.S(601,1876) curated (PR #222)

70. PI 4-P phosphatase (1-18:0, 2-16:1), cytoplasm
   H2O + 1-phosphatidyl-1D-myo-inositol 4-phosphate (1-18:0, 2-16:1) => 2 H+ + phosphate + 1-phosphatidyl-1D-myo-inositol (1-18:0, 2-16:1)  (cytoplasm)
   Genes: INP52 or INP53
   Note: model.S(601,1828) curated (PR #222)

71. PI 4,5-P2 phosphatase (1-18:1, 2-16:1), cytoplasm
   H2O + 1-phosphatidyl-1D-myo-inositol 4,5-bisphosphate (1-18:1, 2-16:1) => 2 H+ + phosphate + 1-phosphatidyl-1D-myo-inositol 4-phosphate (1-18:1, 2-16:1)  (cytoplasm)
   Genes: INP51 or INP52 or INP53
   Note: model.S(601,1877) curated (PR #222)

72. PI 4-P phosphatase (1-18:1, 2-16:1), cytoplasm
   H2O + 1-phosphatidyl-1D-myo-inositol 4-phosphate (1-18:1, 2-16:1) => 2 H+ + phosphate + 1-phosphatidyl-1D-myo-inositol (1-18:1, 2-16:1)  (cytoplasm)
   Genes: INP52 or INP53
   Note: model.S(601,1829) curated (PR #222)

73. PI 4,5-P2 phosphatase (1-16:0, 2-18:1), cytoplasm
   H2O + 1-phosphatidyl-1D-myo-inositol 4,5-bisphosphate (1-16:0, 2-18:1) => 2 H+ + phosphate + 1-phosphatidyl-1D-myo-inositol 4-phosphate (1-16:0, 2-18:1)  (cytoplasm)
   Genes: INP51 or INP52 or INP53
   Note: model.S(601,1878) curated (PR #222)

74. PI 4-P phosphatase (1-16:0, 2-18:1), cytoplasm
   H2O + 1-phosphatidyl-1D-myo-inositol 4-phosphate (1-16:0, 2-18:1) => 2 H+ + phosphate + 1-phosphatidyl-1D-myo-inositol (1-16:0, 2-18:1)  (cytoplasm)
   Genes: INP52 or INP53
   Note: model.S(601,1830) curated (PR #222)

75. PI 4,5-P2 phosphatase (1-16:1, 2-18:1), cytoplasm
   H2O + 1-phosphatidyl-1D-myo-inositol 4,5-bisphosphate (1-16:1, 2-18:1) => 2 H+ + phosphate + 1-phosphatidyl-1D-myo-inositol 4-phosphate (1-16:1, 2-18:1)  (cytoplasm)
   Genes: INP51 or INP52 or INP53
   Note: model.S(601,1879) curated (PR #222)

76. PI 4-P phosphatase (1-16:1, 2-18:1), cytoplasm
   H2O + 1-phosphatidyl-1D-myo-inositol 4-phosphate (1-16:1, 2-18:1) => 2 H+ + phosphate + 1-phosphatidyl-1D-myo-inositol (1-16:1, 2-18:1)  (cytoplasm)
   Genes: INP52 or INP53
   Note: model.S(601,1831) curated (PR #222)

77. PI 4,5-P2 phosphatase (1-18:0, 2-18:1), cytoplasm
   H2O + 1-phosphatidyl-1D-myo-inositol 4,5-bisphosphate (1-18:0, 2-18:1) => 2 H+ + phosphate + 1-phosphatidyl-1D-myo-inositol 4-phosphate (1-18:0, 2-18:1)  (cytoplasm)
   Genes: INP51 or INP52 or INP53
   Note: model.S(601,1880) curated (PR #222)

78. PI 4-P phosphatase (1-18:0, 2-18:1), cytoplasm
   H2O + 1-phosphatidyl-1D-myo-inositol 4-phosphate (1-18:0, 2-18:1) => 2 H+ + phosphate + 1-phosphatidyl-1D-myo-inositol (1-18:0, 2-18:1)  (cytoplasm)
   Genes: INP52 or INP53
   Note: model.S(601,1832) curated (PR #222)

79. PI 4,5-P2 phosphatase (1-18:1, 2-18:1), cytoplasm
   H2O + 1-phosphatidyl-1D-myo-inositol 4,5-bisphosphate (1-18:1, 2-18:1) => 2 H+ + phosphate + 1-phosphatidyl-1D-myo-inositol 4-phosphate (1-18:1, 2-18:1)  (cytoplasm)
   Genes: INP51 or INP52 or INP53
   Note: model.S(601,1881) curated (PR #222)

80. PI 4-P phosphatase (1-18:1, 2-18:1), cytoplasm
   H2O + 1-phosphatidyl-1D-myo-inositol 4-phosphate (1-18:1, 2-18:1) => 2 H+ + phosphate + 1-phosphatidyl-1D-myo-inositol (1-18:1, 2-18:1)  (cytoplasm)
   Genes: INP52 or INP53
   Note: model.S(601,1833) curated (PR #222)

Genes: VIP1, DDP1, INM2, INM1, INO1, PIS1, INP52, INP53, YMR1, INP51

Subsystem: Inositol phosphate metabolism